Reactions with no subsystem in Prosthecochloris aestuarii DSM 271 (part 2 of 2)
Subsystem of KBase model GCF_000020625.1, a genome-scale metabolic model of Prosthecochloris aestuarii DSM 271. It holds 200 reactions and 162 genes.

- NADPH + H+ + 8-methyl-3-oxo-decanoyl-ACP <=> NADP + 8-methyl-3-hydroxy-decanoyl-ACP in the cytosol. 8-methyl-3-oxo-decanoyl-ACP:NADP+ oxidoreductase (EC 1.1.1.0), encoded by PAES_RS00880 and PAES_RS05270.
- 8-methyl-3-hydroxy-decanoyl-ACP => H2O + 8-methyl-trans-dec-2-enoyl-ACP in the cytosol. 8-methyl-3-hydroxy-decanoyl-ACP hydro-lyase (EC 4.2.1.0), no gene assigned.
- NADH + H+ + 8-methyl-trans-dec-2-enoyl-ACP => NAD + 8-methyl-decanoyl-ACP in the cytosol. 8-methyl-trans-dec-2-enoyl-ACP:NAD+ oxidoreductase (A-specific) (EC 1.3.1.0), encoded by PAES_RS08385.
- Malonyl-acyl-carrierprotein- + 8-methyl-decanoyl-ACP => CO2 + ACP + 10-methyl-3-oxo-dodecanoyl-ACP in the cytosol. 8-methyl-decanoyl-ACP:malonyl-[acyl-carrier-protein] C-acyltransferase (decarboxylating) (EC 2.3.1.0), encoded by PAES_RS00890 and PAES_RS00870.
- NADPH + H+ + 10-methyl-3-oxo-dodecanoyl-ACP <=> NADP + 10-methyl-3-hydroxy-dodecanoyl-ACP in the cytosol. 10-methyl-3-oxo-dodecanoyl-ACP:NADP+ oxidoreductase (EC 1.1.1.0), encoded by PAES_RS00880 and PAES_RS05270.
- 10-methyl-3-hydroxy-dodecanoyl-ACP => H2O + 10-methyl-trans-dodec-2-enoyl-ACP in the cytosol. 10-methyl-3-hydroxy-dodecanoyl-ACP hydro-lyase (EC 4.2.1.0), no gene assigned.
- NADH + H+ + 10-methyl-trans-dodec-2-enoyl-ACP => NAD + 10-methyl-dodecanoyl-ACP in the cytosol. 10-methyl-trans-dodec-2-enoyl-ACP:NAD+ oxidoreductase (A-specific) (EC 1.3.1.0), encoded by PAES_RS08385.
- Malonyl-acyl-carrierprotein- + 10-methyl-dodecanoyl-ACP => CO2 + ACP + 12-methyl-3-oxo-tetra-decanoyl-ACP in the cytosol. 10-methyl-dodecanoyl-ACP:malonyl-[acyl-carrier-protein] C-acyltransferase (decarboxylating) (EC 2.3.1.0), encoded by PAES_RS00890 and PAES_RS00870.
- NADPH + H+ + 12-methyl-3-oxo-tetra-decanoyl-ACP <=> NADP + 12-methyl-3-hydroxy-tetra-decanoyl-ACP in the cytosol. 12-methyl-3-oxo-tetra-decanoyl-ACP:NADP+ oxidoreductase (EC 1.1.1.0), encoded by PAES_RS00880 and PAES_RS05270.
- 12-methyl-3-hydroxy-tetra-decanoyl-ACP => H2O + 12-methyl-trans-tetra-dec-2-enoyl-ACP in the cytosol. 12-methyl-3-hydroxy-tetra-decanoyl-ACP hydro-lyase (EC 4.2.1.0), no gene assigned.
- NADH + H+ + 12-methyl-trans-tetra-dec-2-enoyl-ACP => NAD + 12-methyl-tetra-decanoyl-ACP in the cytosol. 12-methyl-trans-tetra-dec-2-enoyl-ACP:NAD+ oxidoreductase (A-specific) (EC 1.3.1.0), encoded by PAES_RS08385.
- Malonyl-acyl-carrierprotein- + 12-methyl-tetra-decanoyl-ACP => CO2 + ACP + 14-methyl-3-oxo-hexa-decanoyl-ACP in the cytosol. 12-methyl-tetra-decanoyl-ACP:malonyl-[acyl-carrier-protein] C-acyltransferase (decarboxylating) (EC 2.3.1.0), encoded by PAES_RS00890 and PAES_RS00870.
- NADPH + H+ + 14-methyl-3-oxo-hexa-decanoyl-ACP <=> NADP + 14-methyl-3-hydroxy-hexa-decanoyl-ACP in the cytosol. 14-methyl-3-oxo-hexa-decanoyl-ACP:NADP+ oxidoreductase (EC 1.1.1.0), encoded by PAES_RS00880 and PAES_RS05270.
- 14-methyl-3-hydroxy-hexa-decanoyl-ACP => H2O + 14-methyl-trans-hexa-dec-2-enoyl-ACP in the cytosol. 14-methyl-3-hydroxy-hexa-decanoyl-ACP hydro-lyase (EC 4.2.1.0), no gene assigned.
- NADH + H+ + 14-methyl-trans-hexa-dec-2-enoyl-ACP => NAD + 14-methyl-hexa-decanoyl-ACP in the cytosol. 14-methyl-trans-hexa-dec-2-enoyl-ACP:NAD+ oxidoreductase (A-specific) (EC 1.3.1.0), encoded by PAES_RS08385.
- 24 UDP-N-acetylglucosamine + Anteisoheptadecanoyllipoteichoic acid (n=24), linked, unsubstituted <=> 24 UDP + Anteisoheptadecanoyllipoteichoic acid (n=24), linked, N-acetyl-D-glucosamine in the cytosol. anteisoheptadecanoyl-lipoteichoic acid synthesis (n=24), linked, N-acetylglucosamine substituted (EC 2.7.8.-), encoded by PAES_RS08830.
- Citrate <=> Isocitrate in the cytosol. citrate hydroxymutase (EC 4.2.1.3), encoded by PAES_RS11015 and PAES_RS03460.
- => DNA replication in the cytosol. DNA replication, encoded by PAES_RS00670 and PAES_RS02215 and PAES_RS07350 and PAES_RS05855 and PAES_RS00010 and PAES_RS00800 and PAES_RS04960 and PAES_RS06290 and PAES_RS11000 and PAES_RS04645 and PAES_RS09800 and PAES_RS09805 and PAES_RS02725 and PAES_RS00645 and PAES_RS02150 and PAES_RS02920 and PAES_RS11190 and PAES_RS00740 and PAES_RS00075 and PAES_RS02305 and PAES_RS00005 and PAES_RS04305 and PAES_RS08405 and PAES_RS11490.
- H2O + gly-asp-L <=> Glycine + L-Aspartate in the cytosol. aminopeptidase (EC 3.4.13.18), encoded by (PAES_RS11350 and PAES_RS10185) or PAES_RS05020 or PAES_RS02720 or PAES_RS03245 or PAES_RS06120.
- H2O + Gly-Phe <=> Glycine + L-Phenylalanine in the cytosol. Gly-Phe aminopeptidase (EC 3.4.11.2), encoded by (PAES_RS11350 and PAES_RS10185) or PAES_RS05020 or PAES_RS02720 or PAES_RS03245 or PAES_RS06120.
- H2O + L-alanylglycine <=> Glycine + L-Alanine in the cytosol. aminopeptidase (EC 3.4.13.18), encoded by (PAES_RS11350 and PAES_RS10185) or PAES_RS05020 or PAES_RS02720 or PAES_RS03245 or PAES_RS06120.
- H2O + Gly-Tyr <=> Glycine + L-Tyrosine in the cytosol. Gly-Try aminopeptidase (EC 3.4.11.2), encoded by (PAES_RS11350 and PAES_RS10185) or PAES_RS05020 or PAES_RS02720 or PAES_RS03245 or PAES_RS06120.
- H2O + Gly-Gln <=> Glycine + L-Glutamine in the cytosol. aminopeptidase (EC 3.4.13.18), encoded by (PAES_RS11350 and PAES_RS10185) or PAES_RS05020 or PAES_RS02720 or PAES_RS03245 or PAES_RS06120.
- H2O + Gly-Cys <=> Glycine + L-Cysteine in the cytosol. Gly-Cys aminopeptidase (EC 3.4.11.2), encoded by (PAES_RS11350 and PAES_RS10185) or PAES_RS05020 or PAES_RS02720 or PAES_RS03245 or PAES_RS06120.
- H2O + gly-glu-L <=> L-Glutamate + Glycine in the cytosol. methionyl aminopeptidase, encoded by (PAES_RS11350 and PAES_RS10185) or PAES_RS05020 or PAES_RS02720 or PAES_RS03245 or PAES_RS06120.
- ATP + L-Glutamate + 10-Formyltetrahydrofolate => ADP + Phosphate + H+ + 10-Formyl-THF-L-glutamate in the cytosol. 10-Formyltetrahydrofolate:L-glutamate ligase (ADP-forming) (EC 6.3.2.12, 6.3.2.17), encoded by PAES_RS01960.
- H2O + ala-L-glu-L <=> L-Glutamate + L-Alanine in the cytosol. methionyl aminopeptidase, encoded by (PAES_RS11350 and PAES_RS10185) or PAES_RS05020 or PAES_RS02720 or PAES_RS03245 or PAES_RS06120.
- 2-Oxoglutarate + 4-Hydroxy-L-glutamate <=> L-Glutamate + 4-Hydroxy-2-oxoglutarate in the cytosol. 4-Hydroxy-L-glutamate:2-oxoglutarate aminotransferase (EC 2.6.1.23), encoded by PAES_RS08295 and PAES_RS06865 and PAES_RS07515 and PAES_RS04825.
- H2O + ala-L-Thr-L <=> L-Alanine + L-Threonine in the cytosol. methionyl aminopeptidase, encoded by (PAES_RS11350 and PAES_RS10185) or PAES_RS05020 or PAES_RS02720 or PAES_RS03245 or PAES_RS06120.
- H2O + Ala-Gln <=> L-Alanine + L-Glutamine in the cytosol. aminopeptidase (EC 3.4.13.18), encoded by (PAES_RS11350 and PAES_RS10185) or PAES_RS05020 or PAES_RS02720 or PAES_RS03245 or PAES_RS06120.
- H2O + ala-L-asp-L <=> L-Alanine + L-Aspartate in the cytosol. aminopeptidase (EC 3.4.13.18), encoded by (PAES_RS11350 and PAES_RS10185) or PAES_RS05020 or PAES_RS02720 or PAES_RS03245 or PAES_RS06120.
- H2O + Ala-His <=> L-Alanine + L-Histidine in the cytosol. aminopeptidase (EC 3.4.13.18), encoded by (PAES_RS11350 and PAES_RS10185) or PAES_RS05020 or PAES_RS02720 or PAES_RS03245 or PAES_RS06120.
- H2O + H+ + met-L-ala-L <=> L-Alanine + L-Methionine in the cytosol. methionyl aminopeptidase, encoded by (PAES_RS11350 and PAES_RS10185) or PAES_RS05020 or PAES_RS02720 or PAES_RS03245 or PAES_RS06120.
- H2O + Gly-Met <=> Glycine + L-Methionine in the cytosol. aminopeptidase (EC 3.4.13.18), encoded by (PAES_RS11350 and PAES_RS10185) or PAES_RS05020 or PAES_RS02720 or PAES_RS03245 or PAES_RS06120.
- H2O + Gly-Leu <=> Glycine + L-Leucine in the cytosol. Gly-Leu aminopeptidase (EC 3.4.11.2), encoded by (PAES_RS11350 and PAES_RS10185) or PAES_RS05020 or PAES_RS02720 or PAES_RS03245 or PAES_RS06120.
- H2O + gly-asn-L <=> Glycine + L-Asparagine in the cytosol. methionyl aminopeptidase, encoded by (PAES_RS11350 and PAES_RS10185) or PAES_RS05020 or PAES_RS02720 or PAES_RS03245 or PAES_RS06120.
- S-Adenosyl-homocysteine + H+ + 5-Methyltetrahydropteroyltri-L-glutamate <=> S-Adenosyl-L-methionine + Tetrahydropteroyltri-L-glutamate in the cytosol. Methyltransferase (EC 2.1.1.-), encoded by PAES_RS06385.
- S-Adenosyl-L-methionine + Putrescine => CO2 + 5-Methylthioadenosine + Spermidine in the cytosol. Spermidine synthase, no gene assigned.
- H+ + 5-Methylthioadenosine + L-Homoserine => H2O + S-Adenosyl-L-methionine in the cytosol. S-Adenosyl-L-methionine hydrolase (EC 3.3.1.2), no gene assigned.
- H2O + NAD + Mg-Protoporphyrin IX 13-monomethyl ester <=> NADH + H+ + 13(1)-Hydroxy-Mg-protoporphyrin IX 13-monomethyl ester in the cytosol. rxn11940, encoded by PAES_RS09860.
- NAD + 13(1)-Hydroxy-Mg-protoporphyrin IX 13-monomethyl ester <=> NADH + H+ + 13(1)-Oxo-Mg-protoporphyrin IX 13-monomethyl ester in the cytosol. rxn11941, encoded by PAES_RS09860.
- NAD + 13(1)-Oxo-Mg-protoporphyrin IX 13-monomethyl ester <=> NADH + 2 H+ + Divinylprotochlorophyllide in the cytosol. rxn11942, encoded by PAES_RS09860.
- NAD + TTP <=> NADP + H+ + dTDP in the cytosol. NAD kinase (dTTP) (EC 2.7.1.23), encoded by PAES_RS10775.
- 24 UDP-N-acetylglucosamine + Palmitoyllipoteichoic acid (n=24), linked, unsubstituted <=> 24 UDP + Palmitoyllipoteichoic acid (n=24), linked, N-acetyl-D-glucosamine in the cytosol. palmitoyl-lipoteichoic acid synthesis (n=24), linked, N-acetylglucosamine substituted (EC 2.7.8.-), encoded by PAES_RS08830.
- H2O + gly-pro-L => Glycine + L-Proline in the cytosol. methionyl aminopeptidase, encoded by (PAES_RS11350 and PAES_RS10185) or PAES_RS05020 or PAES_RS02720 or PAES_RS03245 or PAES_RS06120.
- ATP + CoA + fa4 => PPi + AMP + fa4coa in the cytosol. FACOAL150(anteiso) (EC 6.2.1.3), encoded by PAES_RS05130 and PAES_RS05290.
- CO2 + Acetyl-CoA + H+ + Reducedferredoxin <=> CoA + Pyruvate + Oxidizedferredoxin in the cytosol. pyruvate ferredoxin oxidoreductase (EC 1.2.7.1), encoded by PAES_RS02645.
- TPP + ALCTT <=> Pyruvate + 2-Hydroxyethyl-ThPP in the cytosol. 2-Acetolactate pyruvate-lyase (carboxylating) (EC 2.2.1.6), encoded by PAES_RS03720 and PAES_RS03725.
- 2-Oxobutyrate + 2-Hydroxyethyl-ThPP <=> TPP + 2-Aceto-2-hydroxybutanoate in the cytosol. (S)-2-Aceto-2-hydroxybutanoate pyruvate-lyase (carboxylating) (EC 2.2.1.6), encoded by PAES_RS03720 and PAES_RS03725.
- 24 UDP-N-acetylglucosamine + Anteisopentadecanoyllipoteichoic acid (n=24), linked, unsubstituted <=> 24 UDP + Anteisopentadecanoyllipoteichoic acid (n=24), linked, N-acetyl-D-glucosamine in the cytosol. anteisopentadecanoyl-lipoteichoic acid synthesis (n=24), linked, N-acetylglucosamine substituted (EC 2.7.8.-), encoded by PAES_RS08830.
- ATP + H2CO3 + AIR => ADP + Phosphate + H+ + 5'-Phosphoribosyl-4-carboxy-5-aminoimidazole in the cytosol. NCAIR synthetase and NCAIR mutase, encoded by PAES_RS02975.
- NADH + H+ + 14-methyl-trans-pentadec-2-enoyl-ACP => NAD + 14-methyl-pentadecanoyl-ACP in the cytosol. 14-methyl-trans-pentadec-2-enoyl-ACP:NAD+ oxidoreductase (A-specific) (EC 1.3.1.0), encoded by PAES_RS08385.
- Acetyl-CoA + Carboxybiotin-carboxyl-carrier protein => Malonyl-CoA + Holo-[carboxylase] in the cytosol. Acetyl-CoA:carbon-dioxide ligase (ADP-forming) (EC 6.4.1.2), encoded by PAES_RS01480 and PAES_RS04400 and PAES_RS09175.
- NADH + H+ + 10-methyl-trans-undec-2-enoyl-ACP => NAD + 10-methyl-undecanoyl-ACP in the cytosol. 10-methyl-trans-undec-2-enoyl-ACP:NAD+ oxidoreductase (A-specific) (EC 1.3.1.0), encoded by PAES_RS08385.
- Malonyl-acyl-carrierprotein- + 10-methyl-undecanoyl-ACP => CO2 + ACP + 12-methyl-3-oxo-tridecanoyl-ACP in the cytosol. 10-methyl-undecanoyl-ACP:malonyl-[acyl-carrier-protein] C-acyltransferase (decarboxylating) (EC 2.3.1.0), encoded by PAES_RS00890 and PAES_RS00870.
- NADPH + H+ + 12-methyl-3-oxo-tridecanoyl-ACP <=> NADP + 12-methyl-3-hydroxy-tridecanoyl-ACP in the cytosol. 12-methyl-3-oxo-tridecanoyl-ACP:NADP+ oxidoreductase (EC 1.1.1.0), encoded by PAES_RS00880 and PAES_RS05270.
- NADH + H+ + 6-methyl-trans-hept-2-enoyl-ACP => NAD + 6-methyl-heptanoyl-ACP in the cytosol. 6-methyl-trans-hept-2-enoyl-ACP:NAD+ oxidoreductase (A-specific) (EC 1.3.1.0), encoded by PAES_RS08385.
- Malonyl-acyl-carrierprotein- + 6-methyl-heptanoyl-ACP => CO2 + ACP + 8-methyl-3-oxo-nonanoyl-ACP in the cytosol. 6-methyl-heptanoyl-ACP:malonyl-[acyl-carrier-protein] C-acyltransferase (decarboxylating) (EC 2.3.1.0), encoded by PAES_RS00890 and PAES_RS00870.
- NADPH + H+ + 8-methyl-3-oxo-nonanoyl-ACP <=> NADP + 8-methyl-3-hydroxy-nonanoyl-ACP in the cytosol. 8-methyl-3-oxo-nonanoyl-ACP:NADP+ oxidoreductase (EC 1.1.1.0), encoded by PAES_RS00880 and PAES_RS05270.
- H+ + dATP + GMP <=> GDP + dADP in the cytosol. guanylate kinase (GMP:dATP), encoded by PAES_RS01875.
- => RNA transcription in the cytosol. RNA transcription, encoded by PAES_RS01840 and PAES_RS05110 and PAES_RS00865 and PAES_RS01450 and PAES_RS01455 and PAES_RS10160 and PAES_RS06545 and PAES_RS09155 and PAES_RS11595.
- H2O + NAD + Aminoacetaldehyde => NADH + Glycine + 2 H+ in the cytosol. aldehyde dehydrogenase (aminoacetaldehyde, NAD), encoded by PAES_RS09575.
- H2O + Ala-Leu => L-Alanine + L-Leucine in the cytosol. aminopeptidase (EC 3.4.13.18), encoded by (PAES_RS11350 and PAES_RS10185) or PAES_RS05020 or PAES_RS02720 or PAES_RS03245 or PAES_RS06120.
- ATP + CoA + fa12 => PPi + AMP + fa12coa in the cytosol. FACOAL170(anteiso) (EC 6.2.1.3), encoded by PAES_RS05130 and PAES_RS05290.
- => Protein biosynthesis in the cytosol. Protein biosynthesis, encoded by PAES_RS09045 and PAES_RS00840 and PAES_RS00820 and PAES_RS02520 and PAES_RS09285 and PAES_RS10165 and PAES_RS09160 and PAES_RS07500 and PAES_RS07345 and PAES_RS10140 and PAES_RS10210 and PAES_RS07545 and PAES_RS10270 and PAES_RS10220 and PAES_RS02705 and PAES_RS10245 and PAES_RS00810 and PAES_RS11600 and PAES_RS05100 and PAES_RS10225 and PAES_RS10320 and PAES_RS03535 and PAES_RS10300 and PAES_RS10280 and PAES_RS10295 and PAES_RS10205 and PAES_RS07845 and PAES_RS06850 and PAES_RS08900 and PAES_RS10275 and PAES_RS00805 and PAES_RS00825 and PAES_RS11130 and PAES_RS00830 and PAES_RS05115 and PAES_RS10255 and PAES_RS11120 and PAES_RS01515 and PAES_RS10370 and PAES_RS09040 and PAES_RS10235 and PAES_RS10175 and PAES_RS01820 and PAES_RS09325 and PAES_RS09035 and PAES_RS10290 and PAES_RS01440 and PAES_RS10315 and PAES_RS10155 and PAES_RS02030 and PAES_RS10230 and PAES_RS10200 and PAES_RS04090 and PAES_RS10195 and PAES_RS10260 and PAES_RS10215 and PAES_RS02690 and PAES_RS10170 and PAES_RS01435 and PAES_RS00795 and PAES_RS08545 and PAES_RS01445 and PAES_RS01865 and PAES_RS10285 and PAES_RS10265 and PAES_RS08000 and PAES_RS01950 and PAES_RS03665 and PAES_RS09695 and PAES_RS00900 and PAES_RS10250 and PAES_RS08005.
- H2O + Adenosine 3-5-bisphosphate => Phosphate + AMP in the cytosol. Adenosine 3',5'-bisphosphate 3'-phosphohydrolase (EC 3.1.3.7), encoded by PAES_RS08740.
- ALCTT <=> 2-Oxo-3-hydroxyisovalerate in the cytosol. 2-Acetolactate methylmutase (EC 5.4.99.3), encoded by PAES_RS03715.
- hexadecanoyl-acp + Malonyl-acyl-carrierprotein- => CO2 + ACP + 3-Oxooctodecanoyl-ACP in the cytosol. 3-Oxooctodecanoyl-ACP:malonyl-[acyl-carrier-protein] C-acyltransferase (decarboxylating) (EC 2.3.1.0), encoded by PAES_RS00890 and PAES_RS00870.
- NADPH + H+ + 3-Oxooctodecanoyl-ACP <=> NADP + 3-Hydroxyoctodecanoyl-ACP in the cytosol. 3-Hydroxyoctodecanoyl-ACP:NADP+ oxidoreductase (EC 1.1.1.0), encoded by PAES_RS00880 and PAES_RS05270.
- 24 UDP-N-acetylglucosamine + Isopentadecanoyllipoteichoic acid (n=24), linked, unsubstituted <=> 24 UDP + Isopentadecanoyllipoteichoic acid (n=24), linked, N-acetyl-D-glucosamine in the cytosol. isopentadecanoyl-lipoteichoic acid synthesis (n=24), linked, N-acetylglucosamine substituted (EC 2.7.8.-), encoded by PAES_RS08830.
- H2O + 5-Hydroxyisourate => CO2 + H+ + (R)-Allantoin in the cytosol. rxn04132, no gene assigned.
- 24 UDP-N-acetylglucosamine + Isoheptadecanoyllipoteichoic acid (n=24), linked, unsubstituted <=> 24 UDP + Isoheptadecanoyllipoteichoic acid (n=24), linked, N-acetyl-D-glucosamine in the cytosol. isoheptadecanoyl-lipoteichoic acid synthesis (n=24), linked, N-acetylglucosamine substituted (EC 2.7.8.-), encoded by PAES_RS08830.
- ATP + CoA + fa1 => PPi + AMP + fa1coa in the cytosol. FACOAL140(ISO) (EC 6.2.1.3), encoded by PAES_RS05130 and PAES_RS05290.
- NADH + H+ + 4-methyl-trans-pent-2-enoyl-ACP => NAD + 4-methyl-pentanoyl-ACP in the cytosol. 4-methyl-trans-pent-2-enoyl-ACP:NAD+ oxidoreductase (A-specific) (EC 1.3.1.0), encoded by PAES_RS08385.
- Malonyl-acyl-carrierprotein- + 4-methyl-pentanoyl-ACP => CO2 + ACP + 6-methyl-3-oxo-heptanoyl-ACP in the cytosol. 4-methyl-pentanoyl-ACP:malonyl-[acyl-carrier-protein] C-acyltransferase (decarboxylating) (EC 2.3.1.0), encoded by PAES_RS00890 and PAES_RS00870.
- NADPH + H+ + 6-methyl-3-oxo-heptanoyl-ACP <=> NADP + 6-methyl-3-hydroxy-heptanoyl-ACP in the cytosol. 6-methyl-3-oxo-heptanoyl-ACP:NADP+ oxidoreductase (EC 1.1.1.0), encoded by PAES_RS00880 and PAES_RS05270.
- NADH + H+ + 12-methyl-trans-tridec-2-enoyl-ACP => NAD + 12-methyl-tridecanoyl-ACP in the cytosol. 12-methyl-trans-tridec-2-enoyl-ACP:NAD+ oxidoreductase (A-specific) (EC 1.3.1.0), encoded by PAES_RS08385.
- Malonyl-acyl-carrierprotein- + 12-methyl-tridecanoyl-ACP => CO2 + ACP + 14-methyl-3-oxo-pentadecanoyl-ACP in the cytosol. 12-methyl-tridecanoyl-ACP:malonyl-[acyl-carrier-protein] C-acyltransferase (decarboxylating) (EC 2.3.1.0), encoded by PAES_RS00890 and PAES_RS00870.
- NADPH + H+ + 14-methyl-3-oxo-pentadecanoyl-ACP <=> NADP + 14-methyl-3-hydroxy-pentadecanoyl-ACP in the cytosol. 14-methyl-3-oxo-pentadecanoyl-ACP:NADP+ oxidoreductase (EC 1.1.1.0), encoded by PAES_RS00880 and PAES_RS05270.
- H2O + Glycerone-phosphate => Phosphate + Glycerone in the cytosol. Glycerone phosphate phosphohydrolase (alkaline optimum) (EC 3.1.3.1, 3.1.3.2), encoded by PAES_RS12140 and PAES_RS11065.
- H+ + Glycerol-3-phosphate + Palmitoyl-CoA => CoA + 1-hexadecanoyl-sn-glycerol 3-phosphate in the cytosol. glycerol-3-phosphate: acyl-coa acyltransferase (16:0) (EC 2.3.1.15), encoded by PAES_RS10825 and PAES_RS00895.
- Palmitoyl-CoA + 1-hexadecanoyl-sn-glycerol 3-phosphate => CoA + 1,2-dihexadecanoyl-sn-glycerol 3-phosphate in the cytosol. palmitoyl-1-acylglycerol-3-phosphate O-acyltransferase (EC 2.3.1.51), encoded by PAES_RS01280.
- 4a-Hydroxytetrahydrobiopterin <=> H2O + Dihydrobiopterin in the cytosol. 4a-hydroxytetrahydrobiopterin hydro-lyase (EC 4.2.1.96), encoded by PAES_RS08410.
- ATP + CoA + fa11 => PPi + AMP + fa11coa in the cytosol. FACOAL170(ISO) (EC 6.2.1.3), encoded by PAES_RS05130 and PAES_RS05290.
- D-glucose-6-phosphate <=> D-fructose-6-phosphate in the cytosol. D-glucose-6-phosphate aldose-ketose-isomerase (EC 5.3.1.9), encoded by PAES_RS06705.
- 24 UDP-N-acetylglucosamine + Stearoyllipoteichoic acid (n=24), linked, unsubstituted <=> 24 UDP + Stearoyllipoteichoic acid (n=24), linked, N-acetyl-D-glucosamine in the cytosol. stearoyl-lipoteichoic acid synthesis (n=24), linked, N-acetylglucosamine substituted (EC 2.7.8.-), encoded by PAES_RS08830.
- ATP + CoA + fa3 => PPi + AMP + fa3coa in the cytosol. FACOAL150(ISO) (EC 6.2.1.3), encoded by PAES_RS05130 and PAES_RS05290.
- NAD + Dihydrolipoamide <=> NADH + H+ + Lipoamide in the cytosol. Dihydrolipoamide:NAD+ oxidoreductase (EC 1.8.1.4), encoded by PAES_RS07190.
- 24 UDP-N-acetylglucosamine + Isohexadecanoyllipoteichoic acid (n=24), linked, unsubstituted <=> 24 UDP + Isohexadecanoyllipoteichoic acid (n=24), linked, N-acetyl-D-glucosamine in the cytosol. isohexadecanoyl-lipoteichoic acid synthesis (n=24), linked, N-acetylglucosamine substituted (EC 2.7.8.-), encoded by PAES_RS08830.
- NADH + H+ + 8-methyl-trans-non-2-enoyl-ACP => NAD + 8-methyl-nonanoyl-ACP in the cytosol. 8-methyl-trans-non-2-enoyl-ACP:NAD+ oxidoreductase (A-specific) (EC 1.3.1.0), encoded by PAES_RS08385.
- Malonyl-acyl-carrierprotein- + 8-methyl-nonanoyl-ACP => CO2 + ACP + 10-methyl-3-oxo-undecanoyl-ACP in the cytosol. 8-methyl-nonanoyl-ACP:malonyl-[acyl-carrier-protein] C-acyltransferase (decarboxylating) (EC 2.3.1.0), encoded by PAES_RS00890 and PAES_RS00870.
- NADPH + H+ + 10-methyl-3-oxo-undecanoyl-ACP <=> NADP + 10-methyl-3-hydroxy-undecanoyl-ACP in the cytosol. 10-methyl-3-oxo-undecanoyl-ACP:NADP+ oxidoreductase (EC 1.1.1.0), encoded by PAES_RS00880 and PAES_RS05270.
- Phosphate + Glycogen <=> Glucose-1-phosphate + glycogen(n-1) in the cytosol. 1,4-alpha-glucan-branching enzyme, encoded by PAES_RS02755.
- H2O + 5-Hydroxyisourate => CO2 + H+ + Allantoin in the cytosol. rxn04133, no gene assigned.
- 24 UDP-N-acetylglucosamine + Myristoyllipoteichoic acid (n=24), linked, unsubstituted <=> 24 UDP + Myristoyllipoteichoic acid (n=24), linked, N-acetyl-D-glucosamine in the cytosol. myristoyl-lipoteichoic acid synthesis (n=24), linked, N-acetylglucosamine substituted (EC 2.7.8.-), encoded by PAES_RS08830.
- NADP + Protein dithiol <=> NADPH + H+ + Protein disulfide in the cytosol. protein-dithiol:NADP+ oxidoreductase (EC 1.8.1.8), encoded by PAES_RS09195.
- NADH + H+ + trans-Octodec-2-enoyl-ACP => NAD + Octodecanoyl-ACP in the cytosol. trans-Octodec-2-enoyl-ACP:NAD+ oxidoreductase (A-specific) (EC 1.3.1.0), encoded by PAES_RS08385.
- 24 UDP-N-acetylglucosamine + Isotetradecanoyllipoteichoic acid (n=24), linked, unsubstituted <=> 24 UDP + Isotetradecanoyllipoteichoic acid (n=24), linked, N-acetyl-D-glucosamine in the cytosol. isotetradecanoyl-lipoteichoic acid synthesis (n=24), linked, N-acetylglucosamine substituted (EC 2.7.8.-), encoded by PAES_RS08830.
- O2 + 2-Octaprenyl-6-methoxyphenol => H2O + 2-Octaprenyl-6-methoxy-1,4-benzoquinone in the cytosol. 2-octaprenyl-6-methoxyphenol hydroxylase, no gene assigned.
- Isopentenyldiphosphate + all-trans-Heptaprenyl diphosphate => PPi + H+ + Farnesylfarnesylgeraniol in the cytosol. rxn12008 (EC 2.5.1.-), no gene assigned.
- O2 + 2 2-Octaprenylphenol => 2 2-Octaprenyl-6-hydroxyphenol in the cytosol. 2-octaprenylphenol hydroxylase, no gene assigned.
- 2 Phosphatidylglycerol dioctadecanoyl => Glycerol + Stearoylcardiolipin (B. subtilis) in the cytosol. stearoyl-cardiolipin synthase, no gene assigned.
- H2O + trdox + Peptide-L-methionine <=> trdrd + Peptide-L-methionine (R)-S-oxide in the cytosol. peptide-methionine:thioredoxin-disulfide S-oxidoreductase (EC 1.8.4.12), encoded by PAES_RS06985 and PAES_RS00440.
- H2O2 + trdrd => 2 H2O + trdox in the cytosol. hydrogen peroxide reductase (thioredoxin) (EC 1.11.1.-), encoded by PAES_RS04330 and PAES_RS04650.